One subsystem of Vibrio-natriegens-CCUG16371-LB (27410/27410-2020-group-project-group-7_vibrio-natriegens), a genome-scale metabolic model of Vibrio natriegens: 246 reactions and 211 genes (part 1 of 2).
The model file names no subsystems; reactions are grouped by the subsystem or pathway that their identifiers have in BiGG, VMH, KEGG or MetaCyc, so a group may be only a fragment of its pathway.

1. 1,2 diacylglycerol transport via flipping (periplasm to cytoplasm, n-C16:1)
   1,2-Diacyl-sn-glycerol (dihexadec-9-enoyl, n-C16:1) [periplasm] -> 1,2-Diacyl-sn-glycerol (dihexadec-9-enoyl, n-C16:1) [cytosol]

2. 1,2 diacylglycerol transport via flipping (periplasm to cytoplasm, n-C18:1)
   1,2-Diacyl-sn-glycerol (dioctadec-11-enoyl, n-C18:1) [periplasm] -> 1,2-Diacyl-sn-glycerol (dioctadec-11-enoyl, n-C18:1) [cytosol]

3. 1,4-alpha-D-glucan transport via ABC system (periplasm)
   ATP [cytosol] + H2O [cytosol] + 1,4-alpha-D-glucan [periplasm] -> 1,4-alpha-D-glucan [cytosol] + ADP [cytosol] + H+ [cytosol] + Phosphate [cytosol]
   Genes: (WP_014234864.1 and WP_065303927.1) or (WP_014234862.1 and WP_014234863.1 and WP_014234864.1 and WP_065303927.1)

4. 2-Acyl-sn-glycero-3-phosphoethanolamine (n-C12:0) transporter via facilitated diffusion (periplasm)
   2-Acyl-sn-glycero-3-phosphoethanolamine (n-C12:0) [periplasm] -> 2-Acyl-sn-glycero-3-phosphoethanolamine (n-C12:0) [cytosol]

5. 2-Acyl-sn-glycero-3-phosphoethanolamine (n-C14:0) transporter via facilitated diffusion (periplasm)
   2-Acyl-sn-glycero-3-phosphoethanolamine (n-C14:0) [periplasm] -> 2-Acyl-sn-glycero-3-phosphoethanolamine (n-C14:0) [cytosol]

6. 2-Acyl-sn-glycero-3-phosphoethanolamine (n-C14:1) transporter via facilitated diffusion (periplasm)
   2-Acyl-sn-glycero-3-phosphoethanolamine (n-C14:1) [periplasm] -> 2-Acyl-sn-glycero-3-phosphoethanolamine (n-C14:1) [cytosol]

7. 2-Acyl-sn-glycero-3-phosphoethanolamine (n-C16:1) transporter via facilitated diffusion (periplasm)
   2-Acyl-sn-glycero-3-phosphoethanolamine (n-C16:1) [periplasm] -> 2-Acyl-sn-glycero-3-phosphoethanolamine (n-C16:1) [cytosol]

8. 2-Acyl-sn-glycero-3-phosphoethanolamine (n-C18:1) transporter via facilitated diffusion (periplasm)
   2-Acyl-sn-glycero-3-phosphoethanolamine (n-C18:1) [periplasm] -> 2-Acyl-sn-glycero-3-phosphoethanolamine (n-C18:1) [cytosol]

9. 2-Acyl-sn-glycero-3-phosphoglycerol (n-C12:0) transporter via facilitated diffusion (periplasm)
   2-Acyl-sn-glycero-3-phosphoglycerol (n-C12:0) [periplasm] -> 2-Acyl-sn-glycero-3-phosphoglycerol (n-C12:0) [cytosol]

10. 2-Acyl-sn-glycero-3-phosphoglycerol (n-C14:0) transporter via facilitated diffusion (periplasm)
   2-Acyl-sn-glycero-3-phosphoglycerol (n-C14:0) [periplasm] -> 2-Acyl-sn-glycero-3-phosphoglycerol (n-C14:0) [cytosol]

11. 2-Acyl-sn-glycero-3-phosphoglycerol (n-C14:1) transporter via facilitated diffusion (periplasm)
   2-Acyl-sn-glycero-3-phosphoglycerol (n-C14:1) [periplasm] -> 2-Acyl-sn-glycero-3-phosphoglycerol (n-C14:1) [cytosol]

12. 2-Acyl-sn-glycero-3-phosphoglycerol (n-C16:0) transporter via facilitated diffusion (periplasm)
   2-Acyl-sn-glycero-3-phosphoglycerol (n-C16:0) [periplasm] -> 2-Acyl-sn-glycero-3-phosphoglycerol (n-C16:0) [cytosol]

13. 2-Acyl-sn-glycero-3-phosphoglycerol (n-C16:1) transporter via facilitated diffusion (periplasm)
   2-Acyl-sn-glycero-3-phosphoglycerol (n-C16:1) [periplasm] -> 2-Acyl-sn-glycero-3-phosphoglycerol (n-C16:1) [cytosol]

14. 2-Acyl-sn-glycero-3-phosphoglycerol (n-C18:0) transporter via facilitated diffusion (periplasm)
   2-Acyl-sn-glycero-3-phosphoglycerol (n-C18:0) [periplasm] -> 2-Acyl-sn-glycero-3-phosphoglycerol (n-C18:0) [cytosol]

15. 2-Acyl-sn-glycero-3-phosphoglycerol (n-C18:1) transporter via facilitated diffusion (periplasm)
   2-Acyl-sn-glycero-3-phosphoglycerol (n-C18:1) [periplasm] -> 2-Acyl-sn-glycero-3-phosphoglycerol (n-C18:1) [cytosol]

16. 3,4DHBZ1t LPAREN pp RPAREN
   H+ [periplasm] + 3,4-Dihydroxybenzoate [periplasm] <-> H+ [cytosol] + 3,4-Dihydroxybenzoate [cytosol]

17. 3-hydroxypropionate transport via proton symport (periplasm)
   3-Hydroxypropanoate [cytosol] + H+ [cytosol] -> 3-Hydroxypropanoate [periplasm] + H+ [periplasm]

18. H+/Isovalerate symport (periplasm)
   H+ [periplasm] + 3-Methylbutanoic acid [periplasm] -> H+ [cytosol] + 3-Methylbutanoic acid [cytosol]
   Genes: WP_014233251.1

19. Na+/Isovalerate symport (periplasm)
   Sodium [periplasm] + 3-Methylbutanoic acid [periplasm] -> Sodium [cytosol] + 3-Methylbutanoic acid [cytosol]
   Genes: WP_014233251.1

20. 4 hydroxyphenylacetate transport in via proton symport periplasm
   H+ [periplasm] + 4-Hydroxyphenylacetate [periplasm] -> H+ [cytosol] + 4-Hydroxyphenylacetate [cytosol]
   Genes: WP_065303285.1

21. Acetaldehyde reversible transport (periplasm)
   Acetaldehyde [periplasm] <-> Acetaldehyde [cytosol]
   Genes: none (spontaneous)

22. N-Acetyl-D-glucosamine transport via PEP:Pyr PTS  (periplasm)
   Phosphoenolpyruvate [cytosol] + N-Acetyl-D-glucosamine [periplasm] -> N-Acetyl-D-glucosamine 6-phosphate [cytosol] + Pyruvate [cytosol]
   Genes: (WP_005382043.1 and WP_065301794.1) or (WP_005382043.1 and WP_014231102.1 and WP_020335630.1) or (WP_005382043.1 and WP_014231135.1 and WP_065302075.1) or (WP_005382043.1 and WP_014231102.1 and WP_020335630.1 and WP_065302075.1)

23. Pyruvate reversible transport via proton symport (periplasm)
   H+ [periplasm] + Pyruvate [periplasm] <-> H+ [cytosol] + Pyruvate [cytosol]
   Genes: WP_014233251.1

24. N-acetyl-D-mannosamine transport via PTS  (periplasm)
   Phosphoenolpyruvate [cytosol] + N-Acetyl-D-mannosamine [periplasm] -> N-Acetyl-D-mannosamine 6-phosphate [cytosol] + Pyruvate [cytosol]
   Genes: WP_005382043.1 or (WP_005382043.1 and WP_065302075.1)

25. N-acetylmuramate transport via PEP:Pyr PTS (periplasm)
   Phosphoenolpyruvate [cytosol] + N-Acetylmuramate [periplasm] -> N-acetylmuramate 6-phosphate [cytosol] + Pyruvate [cytosol]
   Genes: WP_005382043.1 and WP_014231102.1 and WP_065302075.1

26. O-Acetyl-L-serine export via facilitated transport
   O-Acetyl-L-serine [cytosol] -> O-Acetyl-L-serine [periplasm]
   Genes: WP_014233480.1 or WP_020333755.1 or WP_065303294.1

27. Acetate reversible transport via proton symport (periplasm)
   Acetate [periplasm] + H+ [periplasm] <-> Acetate [cytosol] + H+ [cytosol]
   Genes: WP_014233251.1

28. Na+/Acetate symport (periplasm)
   Acetate [periplasm] + Sodium [periplasm] <-> Acetate [cytosol] + Sodium [cytosol]
   Genes: WP_014233251.1

29. Adenine transport via proton symport (reversible) (periplasm)
   Adenine [periplasm] + H+ [periplasm] <-> Adenine [cytosol] + H+ [cytosol]
   Genes: WP_014230556.1 or WP_065302034.1

30. L-alanine transport via ABC system (periplasm)
   ATP [cytosol] + H2O [cytosol] + L-Alanine [periplasm] -> ADP [cytosol] + L-Alanine [cytosol] + H+ [cytosol] + Phosphate [cytosol]
   Genes: WP_065302539.1 or WP_065303244.1 or (WP_020334353.1 and WP_065303244.1)

31. D-alanyl-D-alanine (DalaDala) transport via ABC system (periplasm)
   ATP [cytosol] + H2O [cytosol] + D-Alanyl-D-alanine [periplasm] -> ADP [cytosol] + D-Alanyl-D-alanine [cytosol] + H+ [cytosol] + Phosphate [cytosol]
   Genes: WP_065303860.1 or (WP_020335048.1 and WP_024372934.1) or (WP_020335048.1 and WP_065302933.1) or (WP_020335048.1 and WP_065303538.1) or (WP_020335048.1 and WP_065303860.1) or (WP_014230455.1 and WP_065302202.1 and WP_065303738.1) or (WP_020335048.1 and WP_024372934.1 and WP_065303538.1) or (WP_020335048.1 and WP_024372934.1 and WP_065303860.1) or (WP_020335048.1 and WP_065302933.1 and WP_065303538.1) or (WP_065296661.1 and WP_065302202.1 and WP_065303738.1) or (WP_014230572.1 and WP_065296661.1 and WP_065302202.1 and WP_065303738.1) or (WP_014231515.1 and WP_065296661.1 and WP_065302202.1 and WP_065303738.1) or (WP_014230455.1 and WP_014230456.1 and WP_020335048.1 and WP_065302202.1 and WP_065303738.1) or (WP_014230456.1 and WP_014230572.1 and WP_065296661.1 and WP_065302202.1 and WP_065303738.1)

32. L-alanine transport in via sodium symport (periplasm)
   L-Alanine [periplasm] + Sodium [periplasm] -> L-Alanine [cytosol] + Sodium [cytosol]
   Genes: WP_014230840.1

33. Allantoin transport in via proton symport (periplasm)
   Allantoin [periplasm] + H+ [periplasm] <-> Allantoin [cytosol] + H+ [cytosol]
   Genes: WP_020333204.1

34. Arbutin transport via PEP:Pyr PTS (periplasm)
   Phosphoenolpyruvate [cytosol] + Arbutin [periplasm] -> Arbutin 6-phosphate [cytosol] + Pyruvate [cytosol]
   Genes: (WP_005382043.1 and WP_065302075.1) or (WP_005382043.1 and WP_065300778.1 and WP_065302075.1) or (WP_005382043.1 and WP_065302075.1 and WP_065303315.1)

35. L-ascorbate transport via PEP:Pyr PTS (periplasm)
   Phosphoenolpyruvate [cytosol] + L-Ascorbate [periplasm] -> L-ascorbate-6-phosphate [cytosol] + Pyruvate [cytosol]
   Genes: WP_005382043.1 and WP_065302075.1

36. Arsenite transporter via sodium antiport (periplasm)
   Arsenite [cytosol] + Sodium [periplasm] -> Sodium [cytosol] + Arsenite [periplasm]
   Genes: WP_065298268.1

37. L-aspartate transport via ABC system (periplasm), EC 3.6.3.21
   ATP [cytosol] + H2O [cytosol] + L-Aspartate [periplasm] -> ADP [cytosol] + L-Aspartate [cytosol] + H+ [cytosol] + Phosphate [cytosol]
   Genes: WP_065298547.1 or (WP_065298547.1 and WP_065303640.1) or (WP_014231906.1 and WP_014231907.1 and WP_020333315.1 and WP_020333316.1)

38. L-asparate transport via proton symport (3 H) (periplasm)
   L-Aspartate [periplasm] + 3 H+ [periplasm] -> L-Aspartate [cytosol] + 3 H+ [cytosol]
   Genes: WP_014234181.1 or WP_065302973.1

39. L-aspartate transport in via proton symport (periplasm)
   L-Aspartate [periplasm] + H+ [periplasm] -> L-Aspartate [cytosol] + H+ [cytosol]
   Genes: WP_014232414.1 or WP_065303984.1

40. Bicarbonate transport via ABC system (periplasm)
   ATP [cytosol] + H2O [cytosol] + Bicarbonate [periplasm] -> ADP [cytosol] + H+ [cytosol] + Bicarbonate [cytosol] + Phosphate [cytosol]
   Genes: WP_065301984.1 and WP_065302649.1

41. Butanesulfonate transport via ABC system (periplasm)
   ATP [cytosol] + H2O [cytosol] + Butanesulfonate [periplasm] -> ADP [cytosol] + Butanesulfonate [cytosol] + H+ [cytosol] + Phosphate [cytosol]
   Genes: WP_014235081.1 or WP_065301984.1 or WP_065302649.1 or WP_065303220.1 or (WP_014230894.1 and WP_014235081.1) or (WP_014235081.1 and WP_020335006.1) or (WP_020335112.1 and WP_065303220.1) or (WP_014230894.1 and WP_014235081.1 and WP_020335006.1) or (WP_014235081.1 and WP_020335006.1 and WP_041170517.1)

42. Butyrate transport via proton symport, reversible (periplasm)
   Butyrate (n-C4:0) [periplasm] + H+ [periplasm] <-> Butyrate (n-C4:0) [cytosol] + H+ [cytosol]
   Genes: WP_014233251.1

43. Butyrate transport via sodium symport (periplasm)
   Butyrate (n-C4:0) [periplasm] + Sodium [periplasm] -> Butyrate (n-C4:0) [cytosol] + Sodium [cytosol]
   Genes: WP_014233251.1

44. Benzoate transport in via proton symport (periplasm)
   H+ [periplasm] + Benzoate [periplasm] -> H+ [cytosol] + Benzoate [cytosol]
   Genes: WP_065303383.1

45. Calcium transport via ABC system (periplasm), EC 3.6.3.8
   ATP [cytosol] + H2O [cytosol] + Calcium [periplasm] -> ADP [cytosol] + Calcium [cytosol] + H+ [cytosol] + Phosphate [cytosol]
   Genes: WP_065303673.1

46. Cellobiose transport via PEPPyr PTS
   Phosphoenolpyruvate [cytosol] + Cellobiose [extracellular space] -> Pyruvate [cytosol] + 6pgg c [cytosol]

47. L-Cysteinylglycine (Cys-Gly) transport via ABC system (periplasm)
   ATP [cytosol] + H2O [cytosol] + Cys-Gly [periplasm] -> ADP [cytosol] + Cys-Gly [cytosol] + H+ [cytosol] + Phosphate [cytosol]
   Genes: (WP_014230455.1 and WP_065302202.1 and WP_065303738.1) or (WP_065296661.1 and WP_065302202.1 and WP_065303738.1) or (WP_014230572.1 and WP_065296661.1 and WP_065302202.1 and WP_065303738.1) or (WP_014231515.1 and WP_065296661.1 and WP_065302202.1 and WP_065303738.1) or (WP_014230455.1 and WP_014230456.1 and WP_020335048.1 and WP_065302202.1 and WP_065303738.1) or (WP_014230456.1 and WP_014230572.1 and WP_065296661.1 and WP_065302202.1 and WP_065303738.1)

48. Choline transport via proton symport (periplasm)
   Choline [periplasm] + H+ [periplasm] -> Choline [cytosol] + H+ [cytosol]
   Genes: WP_065302519.1 or WP_065303819.1

49. Chitobiose transport via PEP:Pyr PTS (periplasm)
   Phosphoenolpyruvate [cytosol] + N,N'-diacetylchitobiose [periplasm] -> Diacetylchitobiose-6-phosphate [cytosol] + Pyruvate [cytosol]
   Genes: WP_065302075.1

50. CITt kt
   Citrate [periplasm] + H+ [periplasm] -> Citrate [cytosol] + H+ [cytosol]
   Genes: WP_014230952.1

51. CO2 transporter via diffusion (periplasm)
   CO2 [periplasm] <-> CO2 [cytosol]
   Genes: none (spontaneous)

52. P-cresol transport out via proton antiport (periplasm)
   P-Cresol [cytosol] + H+ [periplasm] -> H+ [cytosol] + P-Cresol [periplasm]

53. L-carnitine transport via ABC system (periplasm)
   ATP [cytosol] + H2O [cytosol] + L-Carnitine [periplasm] -> ADP [cytosol] + L-Carnitine [cytosol] + H+ [cytosol] + Phosphate [cytosol]
   Genes: (WP_014233073.1 and WP_065302444.1) or (WP_065302444.1 and WP_065302445.1) or (WP_014233073.1 and WP_065302444.1 and WP_065302445.1) or (WP_065302444.1 and WP_065302445.1 and WP_065303768.1)

54. L-carnitine outward transport (H+ antiport)
   L-Carnitine [periplasm] + H+ [periplasm] <-> L-Carnitine [cytosol] + H+ [cytosol]

55. D-carnitine transport via ABC system (periplasm)
   ATP [cytosol] + H2O [cytosol] + D-Carnitine [periplasm] -> ADP [cytosol] + D-Carnitine [cytosol] + H+ [cytosol] + Phosphate [cytosol]
   Genes: (WP_014233073.1 and WP_065302444.1) or (WP_065302444.1 and WP_065302445.1) or (WP_014233073.1 and WP_065302444.1 and WP_065302445.1) or (WP_065302444.1 and WP_065302445.1 and WP_065303768.1)

56. D-carnitine outward transport (H+ antiport)
   D-Carnitine [periplasm] + H+ [periplasm] <-> D-Carnitine [cytosol] + H+ [cytosol]

57. Carnitine/butyrobetaine antiporter (periplasm)
   Gamma-butyrobetaine [cytosol] + L-Carnitine [periplasm] -> L-Carnitine [cytosol] + Gamma-butyrobetaine [periplasm]

58. Crotonobetaine transport via ABC system (periplasm)
   ATP [cytosol] + H2O [cytosol] + Crotonobetaine [periplasm] -> ADP [cytosol] + Crotonobetaine [cytosol] + H+ [cytosol] + Phosphate [cytosol]
   Genes: (WP_014233073.1 and WP_065302444.1) or (WP_065302444.1 and WP_065302445.1) or (WP_014233073.1 and WP_065302444.1 and WP_065302445.1) or (WP_065302444.1 and WP_065302445.1 and WP_065303768.1)

59. Cronobetaine outward transport (H+ antiport)
   Crotonobetaine [periplasm] + H+ [periplasm] <-> Crotonobetaine [cytosol] + H+ [cytosol]

60. Copper transport via ABC system (periplasm), EC 3.6.3.4
   ATP [cytosol] + H2O [cytosol] + Cu2+ [periplasm] -> ADP [cytosol] + Cu2+ [cytosol] + H+ [cytosol] + Phosphate [cytosol]
   Genes: WP_020335937.1

61. D-alanine transport in via proton symport (periplasm)
   D-Alanine [periplasm] + H+ [periplasm] -> D-Alanine [cytosol] + H+ [cytosol]

62. D-lactate transport via proton symport (periplasm)
   H+ [periplasm] + D-Lactate [periplasm] <-> H+ [cytosol] + D-Lactate [cytosol]
   Genes: WP_065302102.1

63. Deoxy D ribose transport via proton symport periplasm
   H+ [periplasm] + Deoxyribose [periplasm] <-> H+ [cytosol] + Deoxyribose [cytosol]

64. Ethanesulfonate transport via ABC system (periplasm)
   ATP [cytosol] + H2O [cytosol] + Ethanesulfonate [periplasm] -> ADP [cytosol] + Ethanesulfonate [cytosol] + H+ [cytosol] + Phosphate [cytosol]
   Genes: WP_065301984.1 or WP_065302649.1 or WP_065303220.1 or (WP_020334178.1 and WP_065303220.1) or (WP_020335112.1 and WP_065303220.1) or (WP_014235081.1 and WP_020335006.1 and WP_041170517.1)

65. Ethanol reversible transport via diffusion (periplasm)
   Ethanol [periplasm] <-> Ethanol [cytosol]
   Genes: none (spontaneous)

66. Formaldehyde transport via diffusion (periplasm)
   Formaldehyde [periplasm] <-> Formaldehyde [cytosol]
   Genes: none (spontaneous)

67. Iron (III) transport via ABC system (GTP) (periplasm)
   GTP [cytosol] + H2O [cytosol] + Fe3+ [periplasm] -> Fe3+ [cytosol] + GDP [cytosol] + H+ [cytosol] + Phosphate [cytosol]
   Genes: WP_014231060.1

68. Enterochelin transport2 via ABC system periplasm
   ATP [cytosol] + Enterochelin [cytosol] + H2O [cytosol] -> ADP [cytosol] + H+ [cytosol] + Phosphate [cytosol] + Enterochelin [periplasm]
   Genes: WP_065303173.1

69. Formamide transport
   Formamide [cytosol] <-> Formamide [periplasm]

70. Fructose transport via PEP:Pyr PTS (f6p generating) (periplasm)
   Phosphoenolpyruvate [cytosol] + D-Fructose [periplasm] -> D-Fructose 6-phosphate [cytosol] + Pyruvate [cytosol]
   Genes: WP_005382043.1 or (WP_005382043.1 and WP_065302075.1)

71. D-fructose transport via PEP:Pyr PTS (periplasm)
   Phosphoenolpyruvate [cytosol] + D-Fructose [periplasm] -> D-Fructose 1-phosphate [cytosol] + Pyruvate [cytosol]
   Genes: (WP_005382043.1 and WP_065302075.1 and WP_065303647.1) or (WP_005382043.1 and WP_065303645.1 and WP_065303647.1) or (WP_005382043.1 and WP_065302075.1 and WP_065303645.1 and WP_065303647.1)

72. D-fructuronate transport via proton symport, reversible (periplasm)
   D-Fructuronate [periplasm] + H+ [periplasm] <-> D-Fructuronate [cytosol] + H+ [cytosol]
   Genes: WP_020333928.1

73. L-fucose transport via proton symport (periplasm)
   L-Fucose [periplasm] + H+ [periplasm] <-> L-Fucose [cytosol] + H+ [cytosol]

74. Fumarate transport via proton symport (3 H) (periplasm)
   Fumarate [periplasm] + 3 H+ [periplasm] -> Fumarate [cytosol] + 3 H+ [cytosol]
   Genes: WP_014234181.1 or WP_020334755.1 or WP_065302973.1

75. Succinate:fumarate antiporter (periplasm)
   Succinate [cytosol] + Fumarate [periplasm] <-> Fumarate [cytosol] + Succinate [periplasm]
   Genes: WP_014234181.1 or WP_020334755.1 or WP_065302973.1

76. Succintate transport via proton symport (3 H) (periplasm)
   3 H+ [periplasm] + Succinate [periplasm] -> 3 H+ [cytosol] + Succinate [cytosol]
   Genes: WP_014234181.1 or WP_065302973.1

77. Sn-glycerol-3-phosphocholine transport via ABC system (periplasm)
   ATP [cytosol] + H2O [cytosol] + Sn-Glycero-3-phosphocholine [periplasm] -> ADP [cytosol] + Sn-Glycero-3-phosphocholine [cytosol] + H+ [cytosol] + Phosphate [cytosol]
   Genes: WP_065303744.1

78. Sn-glycerol-3-phosphoethanolamine transport via ABC system (periplasm)
   ATP [cytosol] + H2O [cytosol] + Sn-Glycero-3-phosphoethanolamine [periplasm] -> ADP [cytosol] + Sn-Glycero-3-phosphoethanolamine [cytosol] + H+ [cytosol] + Phosphate [cytosol]
   Genes: WP_065303744.1

79. Sn-glycerol-3-phosphoglycerol transport via ABC system (periplasm)
   ATP [cytosol] + H2O [cytosol] + Glycerophosphoglycerol [periplasm] -> ADP [cytosol] + Glycerophosphoglycerol [cytosol] + H+ [cytosol] + Phosphate [cytosol]
   Genes: WP_065303744.1

80. Sn-glycerol-3-phosphoethanolamine transport via ABC system (periplasm)
   ATP [cytosol] + H2O [cytosol] + Sn-Glycero-3-phospho-1-inositol [periplasm] -> ADP [cytosol] + Sn-Glycero-3-phospho-1-inositol [cytosol] + H+ [cytosol] + Phosphate [cytosol]
   Genes: WP_065303744.1

81. Sn-glycerol-3-phosphoserine transport via ABC system (periplasm)
   ATP [cytosol] + H2O [cytosol] + Glycerophosphoserine [periplasm] -> ADP [cytosol] + Glycerophosphoserine [cytosol] + H+ [cytosol] + Phosphate [cytosol]
   Genes: WP_065303744.1

82. D-galactose transport via ABC system (periplasm), EC 3.6.3.17
   ATP [cytosol] + H2O [cytosol] + D-Galactose [periplasm] -> ADP [cytosol] + D-Galactose [cytosol] + H+ [cytosol] + Phosphate [cytosol]
   Genes: WP_014231883.1

83. Galactitol transport via PEP:Pyr PTS (periplasm)
   Phosphoenolpyruvate [cytosol] + Galactitol [periplasm] -> Galactitol 1-phosphate [cytosol] + Pyruvate [cytosol]
   Genes: WP_005382043.1 and WP_065302075.1

84. D-galacturonate transport via proton symport, reversible (periplasm)
   D-Galacturonate [periplasm] + H+ [periplasm] <-> D-Galacturonate [cytosol] + H+ [cytosol]
   Genes: WP_065303046.1

85. D-glucosamine transport via PEP:Pyr PTS (periplasm)
   Phosphoenolpyruvate [cytosol] + D-Glucosamine [periplasm] -> D-Glucosamine 6-phosphate [cytosol] + Pyruvate [cytosol]
   Genes: WP_005382043.1 or (WP_005382043.1 and WP_065302075.1)

86. D-glucose transport via ABC system (periplasm), EC 3.6.3.17
   ATP [cytosol] + H2O [cytosol] + D-Glucose [periplasm] -> ADP [cytosol] + D-Glucose [cytosol] + H+ [cytosol] + Phosphate [cytosol]
   Genes: WP_014231208.1 and WP_014231209.1 and WP_014231210.1 and WP_065302110.1

87. D-gluconate transport via proton symport, reversible (periplasm)
   D-Gluconate [periplasm] + H+ [periplasm] <-> D-Gluconate [cytosol] + H+ [cytosol]
   Genes: WP_014230461.1 or WP_014233495.1 or WP_020333747.1 or WP_020333928.1

88. D-glucose transport via PEP:Pyr PTS (periplasm)
   Phosphoenolpyruvate [cytosol] + D-Glucose [periplasm] -> D-Glucose 6-phosphate [cytosol] + Pyruvate [cytosol]
   Genes: WP_005382043.1 or (WP_005382043.1 and WP_014231102.1) or (WP_005382043.1 and WP_065302075.1) or (WP_005382043.1 and WP_014231102.1 and WP_020335630.1) or (WP_005382043.1 and WP_014231102.1 and WP_065302075.1) or (WP_005382043.1 and WP_014231102.1 and WP_020333479.1 and WP_065302075.1) or (WP_005382043.1 and WP_014231102.1 and WP_020335630.1 and WP_065302075.1)

89. D-glucuronate transport via proton symport, reversible (periplasm)
   D-Glucuronate [periplasm] + H+ [periplasm] <-> D-Glucuronate [cytosol] + H+ [cytosol]
   Genes: WP_065303046.1

90. L-glutamine transport via ABC system (periplasm), EC 3.6.3.21
   ATP [cytosol] + H2O [cytosol] + L-Glutamine [periplasm] -> ADP [cytosol] + L-Glutamine [cytosol] + H+ [cytosol] + Phosphate [cytosol]
   Genes: WP_065302539.1 or (WP_065303117.1 and WP_065303536.1) or (WP_014232571.1 and WP_024373041.1 and WP_024373042.1) or (WP_024373041.1 and WP_024373042.1 and WP_065303968.1)

91. L-glutamate transport via ABC system (periplasm), EC 3.6.3.21
   ATP [cytosol] + H2O [cytosol] + L-Glutamate [periplasm] -> ADP [cytosol] + L-Glutamate [cytosol] + H+ [cytosol] + Phosphate [cytosol]
   Genes: WP_065298547.1 or (WP_065298547.1 and WP_065303640.1) or (WP_014231906.1 and WP_014231907.1 and WP_020333315.1 and WP_020333316.1)

92. L-glutamate transport via proton symport, reversible (periplasm)
   L-Glutamate [periplasm] + H+ [periplasm] <-> L-Glutamate [cytosol] + H+ [cytosol]
   Genes: WP_014232414.1 or WP_065303984.1 or (WP_014232367.1 and WP_014232368.1)

93. Na+/glutamate symport (periplasm)
   L-Glutamate [periplasm] + Sodium [periplasm] -> L-Glutamate [cytosol] + Sodium [cytosol]
   Genes: WP_065297988.1

94. Glyceraldehyde facilitated diffusion (periplasm)
   D-Glyceraldehyde [periplasm] <-> D-Glyceraldehyde [cytosol]
   Genes: WP_065297295.1

95. Glycine betaine transport via ABC system (periplasm)
   ATP [cytosol] + H2O [cytosol] + Glycine betaine [periplasm] -> ADP [cytosol] + Glycine betaine [cytosol] + H+ [cytosol] + Phosphate [cytosol]
   Genes: WP_014233985.1 and WP_020333795.1 and WP_024372589.1

96. Sn-Glycerol 2-phosphate transport via ABC system (periplasm)
   ATP [cytosol] + H2O [cytosol] + Glycerol 2-phosphate [periplasm] -> ADP [cytosol] + Glycerol 2-phosphate [cytosol] + H+ [cytosol] + Phosphate [cytosol]
   Genes: WP_065303744.1

97. Sn-Glycerol 3-phosphate transport via ABC system (periplasm), EC 3.6.3.20
   ATP [cytosol] + H2O [cytosol] + Glycerol 3-phosphate [periplasm] -> ADP [cytosol] + Glycerol 3-phosphate [cytosol] + H+ [cytosol] + Phosphate [cytosol]
   Genes: WP_065303744.1

98. Glycerol-3-phosphate : phosphate antiporter (periplasm)
   Phosphate [cytosol] + Glycerol 3-phosphate [periplasm] -> Glycerol 3-phosphate [cytosol] + Phosphate [periplasm]
   Genes: WP_020334317.1

99. Glycolate transport via proton symport, reversible (periplasm)
   Glycolate [periplasm] + H+ [periplasm] <-> Glycolate [cytosol] + H+ [cytosol]
   Genes: WP_065302102.1

100. Glycerol transport via channel (periplasm)
   Glycerol [cytosol] <-> Glycerol [periplasm]
   Genes: WP_065297295.1 (can also be spontaneous)

101. Glycine transport in via sodium symport (periplasm)
   Glycine [periplasm] + Sodium [periplasm] -> Glycine [cytosol] + Sodium [cytosol]
   Genes: WP_014230840.1

102. Guanine transport in via proton symport (periplasm)
   Guanine [periplasm] + H+ [periplasm] -> Guanine [cytosol] + H+ [cytosol]
   Genes: WP_014230556.1

103. Guanine transport via diffusion (periplasm)
   Guanine [periplasm] <-> Guanine [cytosol]
   Genes: WP_065303302.1

104. Bicarbonate transport (Na/HCO3 cotransport periplasme)
   Sodium [periplasm] + Bicarbonate [periplasm] -> Bicarbonate [cytosol] + Sodium [cytosol]
   Genes: WP_014232940.1

105. H2O transport via diffusion (periplasm)
   H2O [periplasm] <-> H2O [cytosol]
   Genes: WP_014232594.1 (can also be spontaneous)

106. H2s transport (periplasm)
   Hydrogen sulfide [cytosol] -> Hydrogen sulfide [periplasm]
   Genes: none (spontaneous)

107. Hydrogen transport diffusion (periplasm)
   H2 [periplasm] <-> H2 [cytosol]
   Genes: none (spontaneous)

108. 3-hydroxycinnamic acid transport via proton symport, reversible (periplasm)
   3-hydroxycinnamic acid [periplasm] + H+ [periplasm] <-> 3-hydroxycinnamic acid [cytosol] + H+ [cytosol]

109. L-histidine transport via ABC system (periplasm), EC 3.6.3.21
   ATP [cytosol] + H2O [cytosol] + L-Histidine [periplasm] -> ADP [cytosol] + H+ [cytosol] + L-Histidine [cytosol] + Phosphate [cytosol]
   Genes: WP_065302539.1 or (WP_014231302.1 and WP_065303695.1) or (WP_065303117.1 and WP_065303536.1) or (WP_014231302.1 and WP_065302145.1 and WP_065303695.1) or (WP_014231906.1 and WP_014231907.1 and WP_020333315.1 and WP_020333316.1)

110. L-homoserineserine efflux via proton symport
   L-Homoserine [cytosol] + H+ [periplasm] -> H+ [cytosol] + L-Homoserine [periplasm]
   Genes: WP_014233326.1 or WP_065302751.1

111. 3-(3-hydroxyphenyl)propionate transport via proton symport, reversible (periplasm)
   3-(3-hydroxy-phenyl)propionate [periplasm] + H+ [periplasm] <-> 3-(3-hydroxy-phenyl)propionate [cytosol] + H+ [cytosol]

112. ICITt kt
   H+ [periplasm] + Isocitrate [periplasm] <-> H+ [cytosol] + Isocitrate [cytosol]
   Genes: WP_014230952.1

113. L-isoleucine transport via ABC system (periplasm)
   ATP [cytosol] + H2O [cytosol] + L-Isoleucine [periplasm] -> ADP [cytosol] + H+ [cytosol] + L-Isoleucine [cytosol] + Phosphate [cytosol]
   Genes: WP_065303244.1 or WP_065303439.1 or (WP_020334353.1 and WP_065303244.1) or (WP_014233946.1 and WP_020334353.1 and WP_065302649.1) or (WP_014231906.1 and WP_014231907.1 and WP_020333315.1 and WP_020333316.1) or (WP_014233946.1 and WP_065302539.1 and WP_065303244.1 and WP_065303439.1) or (WP_020334353.1 and WP_065303244.1 and WP_065303439.1 and WP_065304004.1)

114. L-isoleucine reversible transport via proton symport (periplasm)
   H+ [periplasm] + L-Isoleucine [periplasm] <-> H+ [cytosol] + L-Isoleucine [cytosol]
   Genes: WP_014230844.1

115. Na+/myo-inositol symporter (periplasm)
   Myo-Inositol [periplasm] + Sodium [periplasm] -> Myo-Inositol [cytosol] + Sodium [cytosol]
   Genes: WP_065303679.1

116. Isethionate transport via ABC system (periplasm)
   ATP [cytosol] + H2O [cytosol] + Isethionic acid [periplasm] -> ADP [cytosol] + H+ [cytosol] + Isethionic acid [cytosol] + Phosphate [cytosol]
   Genes: WP_014235081.1 or WP_065301984.1 or WP_065302649.1 or WP_065303220.1 or (WP_014230894.1 and WP_014235081.1) or (WP_014235081.1 and WP_020335006.1) or (WP_020334178.1 and WP_065303220.1) or (WP_020335112.1 and WP_065303220.1) or (WP_014230894.1 and WP_014235081.1 and WP_020335006.1) or (WP_014235081.1 and WP_020335006.1 and WP_041170517.1)

117. KDO(2)-lipid IV A transport via ABC system (periplasm)
   ATP [cytosol] + H2O [cytosol] + KDO(2)-lipid IV(A) [cytosol] -> ADP [cytosol] + H+ [cytosol] + Phosphate [cytosol] + KDO(2)-lipid IV(A) [periplasm]
   Genes: WP_014231288.1 or WP_065303904.1

118. L-alanyl-D-glutamate transport in via proton symport (periplasm)
   L-alanine-D-glutamate [periplasm] + H+ [periplasm] -> L-alanine-D-glutamate [cytosol] + H+ [cytosol]
   Genes: WP_014231129.1

119. L-alanyl-L-glutamate transport in via proton symport (periplasm)
   L-alanine-L-glutamate [periplasm] + H+ [periplasm] -> L-alanine-L-glutamate [cytosol] + H+ [cytosol]
   Genes: WP_014231129.1

120. Lactose transport via proton aniport (periplasm)
   Lactose [cytosol] + H+ [periplasm] -> H+ [cytosol] + Lactose [periplasm]
   Genes: WP_065303293.1

121. L-cysteate transport via ABC system (periplasm)
   ATP [cytosol] + H2O [cytosol] + L-Cysteate [periplasm] -> ADP [cytosol] + H+ [cytosol] + Phosphate [cytosol] + L-Cysteate [cytosol]
   Genes: WP_065301984.1

122. L-leucine transport via ABC system (periplasm)
   ATP [cytosol] + H2O [cytosol] + L-Leucine [periplasm] -> ADP [cytosol] + H+ [cytosol] + L-Leucine [cytosol] + Phosphate [cytosol]
   Genes: WP_065302539.1 or WP_065303244.1 or WP_065303439.1 or (WP_020334353.1 and WP_065303244.1) or (WP_014233946.1 and WP_020334353.1 and WP_065302649.1) or (WP_014231906.1 and WP_014231907.1 and WP_020333315.1 and WP_020333316.1) or (WP_014233946.1 and WP_065302539.1 and WP_065303244.1 and WP_065303439.1) or (WP_020334353.1 and WP_065303244.1 and WP_065303439.1 and WP_065304004.1)

123. L-leucine reversible transport via proton symport (periplasm)
   H+ [periplasm] + L-Leucine [periplasm] <-> H+ [cytosol] + L-Leucine [cytosol]
   Genes: WP_014230844.1

124. L-lactate reversible transport via proton symport (periplasm)
   H+ [periplasm] + L-Lactate [periplasm] <-> H+ [cytosol] + L-Lactate [cytosol]
   Genes: WP_065302102.1

125. L-Lyxose transport via proton symport (periplasm)
   H+ [periplasm] + L-Lyxose [periplasm] -> H+ [cytosol] + L-Lyxose [cytosol]

126. Malate transport via proton symport (3 H) (periplasm)
   3 H+ [periplasm] + L-Malate [periplasm] -> 3 H+ [cytosol] + L-Malate [cytosol]
   Genes: WP_014234181.1 or WP_065302973.1

127. Maltose transport via ABC system (periplasm), EC 3.6.3.19
   ATP [cytosol] + H2O [cytosol] + Maltose [periplasm] -> ADP [cytosol] + H+ [cytosol] + Maltose [cytosol] + Phosphate [cytosol]
   Genes: (WP_014234864.1 and WP_065303927.1) or (WP_014234862.1 and WP_014234863.1 and WP_014234864.1 and WP_065303927.1)

128. Maltohexaose transport via ABC system (periplasm)
   ATP [cytosol] + H2O [cytosol] + Maltohexaose [periplasm] -> ADP [cytosol] + H+ [cytosol] + Maltohexaose [cytosol] + Phosphate [cytosol]
   Genes: (WP_014234864.1 and WP_065303927.1) or (WP_014234862.1 and WP_014234863.1 and WP_014234864.1 and WP_065303927.1)

129. Maltopentaose transport via ABC system (periplasm)
   ATP [cytosol] + H2O [cytosol] + Maltopentaose [periplasm] -> ADP [cytosol] + H+ [cytosol] + Maltopentaose [cytosol] + Phosphate [cytosol]
   Genes: (WP_014234864.1 and WP_065303927.1) or (WP_014234862.1 and WP_014234863.1 and WP_014234864.1 and WP_065303927.1)

130. Maltose transport via PEP:Pyr PTS (periplasm)
   Phosphoenolpyruvate [cytosol] + Maltose [periplasm] -> Maltose 6'-phosphate [cytosol] + Pyruvate [cytosol]
   Genes: (WP_005382043.1 and WP_014231102.1) or (WP_005382043.1 and WP_014231102.1 and WP_065302075.1) or (WP_005382043.1 and WP_014231102.1 and WP_020333479.1 and WP_065302075.1)

131. Maltotriose transport via ABC system (periplasm), EC 3.6.3
   ATP [cytosol] + H2O [cytosol] + Maltotriose [periplasm] -> ADP [cytosol] + H+ [cytosol] + Maltotriose [cytosol] + Phosphate [cytosol]
   Genes: (WP_014234864.1 and WP_065303927.1) or (WP_014234862.1 and WP_014234863.1 and WP_014234864.1 and WP_065303927.1)

132. Maltotetraose transport via ABC system (periplasm), EC 3.6.3
   ATP [cytosol] + H2O [cytosol] + Maltotetraose [periplasm] -> ADP [cytosol] + H+ [cytosol] + Maltotetraose [cytosol] + Phosphate [cytosol]
   Genes: (WP_014234864.1 and WP_065303927.1) or (WP_014234862.1 and WP_014234863.1 and WP_014234864.1 and WP_065303927.1)

133. 2-O-alpha-mannosyl-D-glycerate transport via PEP:Pyr PTS (periplasm)
   Phosphoenolpyruvate [cytosol] + 2(alpha-D-Mannosyl)-D-glycerate [periplasm] -> 2(alpha-D-Mannosyl-6-phosphate)-D-glycerate [cytosol] + Pyruvate [cytosol]
   Genes: WP_005382043.1 and WP_065302075.1

Subsystem: Transport, Inner Membrane